One subsystem of Acinetobacter_sp._ADP1_SEED_model (yw595/SEED), a genome-scale metabolic model of Acinetobacter baylyi ADP1: 3 reactions and 2 genes.

reaction | equation | compartment | EC | gene rule | PMID
MECDPDH | NADH + H+ + 2-C-methyl-D-erythritol2-4-cyclodiphosphate => H2O + NAD + 1-Hydroxy-2-methyl-2-butenyl 4-diphosphate | cytosol | - | peg.46 | -
1-hydroxy-2-methyl-2-(E)-butenyl 4-diphosphate reductase (ipdp) | NADH + H+ + 1-Hydroxy-2-methyl-2-butenyl 4-diphosphate => H2O + NAD + Isopentenyldiphosphate | cytosol | 1.17.1.2 | peg.3009 | -
1-hydroxy-2-methyl-2-(E)-butenyl 4-diphosphate reductase (dmpp) | NADH + H+ + 1-Hydroxy-2-methyl-2-butenyl 4-diphosphate => H2O + NAD + DMAPP | cytosol | 1.17.1.2 | peg.3009 | -

Subsystem: Isoprenoid Biosynthesis